# Biosynthesis of siderophore group nonribosomal peptides - Streptomyces sp. CMC78
KEGG pathway stcm01053
Organism: Streptomyces sp. CMC78 (Prokaryotes > Bacteria > Actinomycetota > Streptomyces)
Derived from the reference map by orthology, which does not show that the pathway is active here.
Only part of this genome's gene assignments is listed here.
Class: Metabolism > Metabolism of terpenoids and polyketides

[Genes]
dhbF (SCMC78_71710): glyine---[glycyl-carrier protein] ligase [K04780; EC 6.2.1.66]
